Solanum_tuberosum_SEED_model (dengxiao01/model_contorl), a genome-scale metabolic model of Solanum tuberosum: subsystems with one or two reactions
The model file names no subsystems; reactions are grouped by the subsystem or pathway that their identifiers have in BiGG, VMH, KEGG or MetaCyc, so a group may be only a fragment of its pathway.

- Pyruvate + H+ → CO2 + Acetaldehyde in the cytosol_0. pyruvate carboxy lyase acetaldehyde forming (EC 4.1.1.1), encoded by PGSC0003DMT400059095 or PGSC0003DMT400016038 or PGSC0003DMT400088880 or PGSC0003DMT400078075.
Subsystem: pyruvate fermentation to ethanol II

- 2 Acetyl-CoA ⇌ CoA + Acetoacetyl-CoA in the cytosol_0. Acetyl-CoA:acetyl-CoA C-acetyltransferase (EC 2.3.1.9), encoded by PGSC0003DMT400028288 or PGSC0003DMT400040876 or PGSC0003DMT400050843 or PGSC0003DMT400076175.
- 2 Acetyl-CoA ⇌ CoA + Acetoacetyl-CoA in the peroxisome_0. Acetyl-CoA:acetyl-CoA C-acetyltransferase (EC 2.3.1.9), encoded by PGSC0003DMT400028288 or PGSC0003DMT400040876 or PGSC0003DMT400050843 or PGSC0003DMT400076175.
Subsystem: Fatty Acid Degradation

- H2O + GTP → Formate + H+ + 7,8-Dihydroneopterin 3'-triphosphate in the cytosol_0. GTP 7,8-8,9-dihydrolase (EC 3.5.4.16), encoded by PGSC0003DMT400051801.
Subsystem: superpathway of chorismate metabolism

- S-Adenosyl-L-methionine + L-Methionine ⇌ S-Adenosyl-homocysteine + S-Methyl-L-methionine in the cytosol_0. S-Adenosyl-L-methionine:L-methionine S-methyltransferase (EC 2.1.1.12), encoded by PGSC0003DMT400053412.
Subsystem: S-methyl-L-methionine cycle

- NAD + Glycerol-3-phosphate ⇌ NADH + H+ + Glycerone-phosphate in the cytosol_0. sn-Glycerol-3-phosphate:NAD+ 2-oxidoreductase (EC 1.1.1.8, 1.1.1.94), encoded by PGSC0003DMT400042928 or PGSC0003DMT400017392 or PGSC0003DMT400017935 or PGSC0003DMT400033112.
- NAD + Glycerol-3-phosphate ⇌ NADH + H+ + Glycerone-phosphate in the stroma_0. sn-Glycerol-3-phosphate:NAD+ 2-oxidoreductase (EC 1.1.1.8, 1.1.1.94), encoded by PGSC0003DMT400042928 or PGSC0003DMT400017392 or PGSC0003DMT400017935 or PGSC0003DMT400033112.
Subsystem: Glycerophospholipid metabolism

- H2O + Palmitoyl-CoA → CoA + H+ + Palmitate in the peroxisome_0. Palmitoyl-CoA hydrolase (EC 3.1.2.2, 3.1.2.22), encoded by PGSC0003DMT400000479.
Subsystem: Fatty acid elongation

- H+ + UDPglucuronate → CO2 + UDP-apiose in the cytosol_0. UDP D glucuronate carboxy lyase UDP D apiose forming (EC 4.1.1.-), encoded by PGSC0003DMT400018431 or PGSC0003DMT400001151.
- PPi + UDPgalacturonate ⇌ UTP + D-Galacturonate 1-phosphate in the cytosol_0. UTP:1-Phospho-alpha-D-galacturonate uridylyltransferase (EC 2.7.7.-), encoded by PGSC0003DMT400059264.
Subsystem: Amino sugar and nucleotide sugar metabolism

- UDP-glucose + H+ + Niacin ⇌ UDP + N-Glucosylnicotinate in the cytosol_0. UDPglucose:nicotinate N-glucosyltransferase (EC 2.4.1.196), encoded by unknown gene.
Subsystem: N-glucosylnicotinate metabolism

- H2O + Acetyl-CoA + Acetoacetyl-CoA → CoA + H+ + HMG-CoA in the cytosol_0. acetyl CoA acetoacetyl CoA C acetyltransferase thioester hydrolysing carboxymethyl forming (EC 2.3.3.10, 4.1.3.5), encoded by PGSC0003DMT400010866 or PGSC0003DMT400058564 or PGSC0003DMT400058561 or PGSC0003DMT400032619.
Subsystem: Synthesis and degradation of ketone bodies

- O2 + L-Dopa → H+ + 4-(L-Alanin-3-yl)-2-hydroxy-cis,cis-muconate 6-semialdehyde in the cytosol_0. 3 4 Dihydroxy L phenylalanine oxygen 4 5 oxidoreductase recyclizing (EC 1.13.11.-, 1.13.11.29), encoded by PGSC0003DMT400092702 or PGSC0003DMT400065283.
Subsystem: Tyrosine metabolism

- Pyruvate + L-Aspartate4-semialdehyde → 2 H2O + H+ + Dihydrodipicolinate in the stroma_0. L Aspartate 4 semialdehyde hydro lyase adding pyruvate and cyclizing d0 (EC 4.2.1.52), encoded by PGSC0003DMT400072573.
Subsystem: L-lysine biosynthesis I

- ATP + beta-Alanine + Pantoate → PPi + AMP + 2 H+ + PAN in the cytosol_0. Pantoate beta alanine ligase AMP forming (EC 6.3.2.1), encoded by PGSC0003DMT400006113.
Subsystem: beta-Alanine metabolism

- ADP [mitochondria_0] + Phosphate [mitochondria_0] + 4 H+ [mitochondria_IMMem_0] → H2O [mitochondria_0] + ATP [mitochondria_0] + 3 H+ [mitochondria_0]. F1 ATPase j0 (EC 3.6.3.14, 7.1.2.2), encoded by PGSC0003DMT400057252 or (PGSC0003DMT400078610 or PGSC0003DMT400015365 or PGSC0003DMT400078507) or (PGSC0003DMT400013473 or PGSC0003DMT400030417 or PGSC0003DMT400070952) or (PGSC0003DMT400074206 or PGSC0003DMT400023749 or PGSC0003DMT400068159) or PGSC0003DMT400063336.
Subsystem: ATP biosynthesis

- S-Dihydroorotate + Ubiquinone-8 → Orotate + Ubiquinol-8 in the mitochondria_0. S dihydroorotate quinone oxidoreductase m0 (EC 1.3.3.1, 1.3.5.2), encoded by PGSC0003DMT400042244.
Subsystem: superpathway of histidine, purine, and pyrimidine biosynthesis

- H2O + Lauroyl-CoA → CoA + H+ + ddca in the peroxisome_0. lauroyl CoA hydrolase x0 (EC 3.1.2.2), encoded by PGSC0003DMT400000479.
Subsystem: sporopollenin precursors biosynthesis

- H2O + strcoa → CoA + H+ + ocdca in the peroxisome_0. Stearoyl CoA hydrolase x0 (EC 3.1.2.2), encoded by PGSC0003DMT400000479.
Subsystem: Biosynthesis of unsaturated fatty acids

- Glycerol-3-phosphate + Ubiquinone-8 → Glycerone-phosphate + Ubiquinol-8 in the mitochondria_0. sn glycerol 3 phosphate ubiquinone 8 oxidoreductase m0 (EC 1.1.5.3, 1.1.99.5), encoded by unknown gene.
Subsystem: glycerol-3-phosphate to cytochrome bo oxidase electron transfer

- Homocysteine + S-Methyl-L-methionine → 2 L-Methionine + H+ in the cytosol_0. S methylmethionine homocysteine transmethylase (EC 2.1.1.10), encoded by PGSC0003DMT400049719 or PGSC0003DMT400082065.
Subsystem: L-methionine salvage from L-homocysteine

- Succinate + Ubiquinone-8 → Fumarate + Ubiquinol-8 in the mitochondria_0. fumarate reductase complex ie FRD involved in anaerobic respiration repressed in aerobic respiration m0 (EC 1.3.5.1, 1.3.99.1), encoded by PGSC0003DMT400038576 or (PGSC0003DMT400064279 or PGSC0003DMT400053128 or PGSC0003DMT400032862) or (PGSC0003DMT400007733 or PGSC0003DMT400015105).
Subsystem: aerobic respiration I (cytochrome c)

- ATP + alpha-D-Galactose → ADP + H+ + D-Galactose 1-phosphate in the mitochondria_0. ATP:D-galactose 1-phosphotransferase (EC 2.7.1.6), encoded by PGSC0003DMT400042598 or PGSC0003DMT400034299 or PGSC0003DMT400006474 or PGSC0003DMT400000795.
- UDP-galactose → UDP-glucose in the cytosol_0. Galactowaldenase (EC 5.1.3.2), encoded by PGSC0003DMT400012829 or PGSC0003DMT400031994 or PGSC0003DMT400007898.
Subsystem: Galactose metabolism

- O2 + L-Inositol → H2O + H+ + beta-D-Glucuronic acid in the cytosol_0. myo Inositol oxygen oxidoreductase (EC 1.13.99.1), encoded by PGSC0003DMT400012477 or PGSC0003DMT400000780 or PGSC0003DMT400043467.
- O2 + L-Inositol → H2O + H+ + beta-D-Glucuronic acid in the nucleus_0. myo Inositol oxygen oxidoreductase n0 (EC 1.13.99.1), encoded by PGSC0003DMT400012477 or PGSC0003DMT400000780 or PGSC0003DMT400043467.
Subsystem: Ascorbate and aldarate metabolism

- PPi + 6-O-phosphonato-beta-D-fructofuranose ⇌ Phosphate + H+ + 1,6-di-O-phosphonato-beta-D-fructofuranose in the cytosol_0. diphosphate beta D fructose 6 phosphate 1 phosphotransferase (EC 2.7.1.90), encoded by PGSC0003DMT400001785 or PGSC0003DMT400075360 or PGSC0003DMT400043111 or PGSC0003DMT400025919.
- PPi + 6-O-phosphonato-beta-D-fructofuranose ⇌ Phosphate + H+ + 1,6-di-O-phosphonato-beta-D-fructofuranose in the stroma_0. diphosphate beta D fructose 6 phosphate 1 phosphotransferase d0 (EC 2.7.1.90), encoded by PGSC0003DMT400001785 or PGSC0003DMT400075360 or PGSC0003DMT400043111 or PGSC0003DMT400025919.
Subsystem: Fructose and mannose metabolism

- 2 S-Adenosyl-L-methionine + L-Cysteine + Dethiobiotin → L-Alanine + 2 L-Methionine + BIOT + 2 5'-Deoxyadenosine in the cytosol_0. biotin synthase (EC 2.8.1.6), encoded by PGSC0003DMT400078713.
- 2 S-Adenosyl-L-methionine + L-Cysteine + Dethiobiotin → L-Alanine + 2 L-Methionine + BIOT + 2 5'-Deoxyadenosine in the mitochondria_0. biotin synthase m0 (EC 2.8.1.6), encoded by PGSC0003DMT400047058 or PGSC0003DMT400069160 or PGSC0003DMT400078713.
Subsystem: biotin biosynthesis I

- NAD + CoA + 2-Oxoglutarate ⇌ NADH + CO2 + Succinyl-CoA in the mitochondria_0. 2-Oxoglutarate dehydrogenase complex (EC 1.2.1.M9, 1.2.4.2, 1.8.1.4), encoded by (PGSC0003DMT400069840 or PGSC0003DMT400011741) or (PGSC0003DMT400071652 or PGSC0003DMT400057449) or (PGSC0003DMT400071318 or PGSC0003DMT400060466).
Subsystem: superpathway of cytosolic glycolysis (plants), pyruvate dehydrogenase and TCA cycle

- ADP + 2 H+ + Red-Thioredoxin → H2O + dADP + Ox-Thioredoxin in the cytosol_0. ADPREDUCT-RXN (EC 1.17.4.1), encoded by (PGSC0003DMT400060658 or PGSC0003DMT400050716) or PGSC0003DMT400052217.
- GDP + 2 H+ + Red-Thioredoxin → H2O + dGDP + Ox-Thioredoxin in the cytosol_0. GDPREDUCT-RXN (EC 1.17.4.1), encoded by (PGSC0003DMT400060658 or PGSC0003DMT400050716) or PGSC0003DMT400052217.
Subsystem: superpathway of purine nucleotides de novo biosynthesis II

- 2 H+ + CDP + Red-Thioredoxin → H2O + dCDP + Ox-Thioredoxin in the cytosol_0. CDPREDUCT-RXN (EC 1.17.4.1), encoded by (PGSC0003DMT400060658 or PGSC0003DMT400050716) or PGSC0003DMT400052217.
- UDP + 2 H+ + Red-Thioredoxin → H2O + dUDP + Ox-Thioredoxin in the cytosol_0. UDPREDUCT-RXN (EC 1.17.4.1), encoded by (PGSC0003DMT400060658 or PGSC0003DMT400050716) or PGSC0003DMT400052217.
Subsystem: pyrimidine deoxyribonucleotides de novo biosynthesis III

- L-Cysteine + O-Phospho-L-homoserine ⇌ Phosphate + (2R)-2-azaniumyl-4-{[(2R)-2-azaniumyl-2-carboxylatoethyl]sulfanyl}butanoate in the cytosol_0. CYSPH-RXN (EC 2.5.1.-), encoded by PGSC0003DMT400064705.
- L-Cysteine + O-Phospho-L-homoserine ⇌ Phosphate + (2R)-2-azaniumyl-4-{[(2R)-2-azaniumyl-2-carboxylatoethyl]sulfanyl}butanoate in the stroma_0. CYSPH-RXN (EC 2.5.1.-), encoded by PGSC0003DMT400064705.
Subsystem: L-methionine biosynthesis II (plants)

- 8 H+ + Nitrite + 6 Reduced-ferredoxins → 2 H2O + NH3 + 6 Oxidized-ferredoxins in the stroma_0. ferredoxin nitrite reductase d0 (EC 1.7.7.1), encoded by PGSC0003DMT400021310 or PGSC0003DMT400066399.
Subsystem: nitrate reduction II (assimilatory)

- 2 L-Glutamate + 2 Oxidized-ferredoxins ⇌ 2-Oxoglutarate + L-Glutamine + 2 H+ + 2 Reduced-ferredoxins in the stroma_0. ferredoxin dependent glutamate synthase d0 (EC 1.4.7.1), encoded by PGSC0003DMT400025104.
- 2 L-Glutamate + 2 Oxidized-ferredoxins ⇌ 2-Oxoglutarate + L-Glutamine + 2 H+ + 2 Reduced-ferredoxins in the mitochondria_0. ferredoxin dependent glutamate synthase m0 (EC 1.4.7.1), encoded by PGSC0003DMT400025104.
Subsystem: superpathway of ammonia assimilation (plants)

- ATP + MANNOSE → ADP + H+ + D-mannose-6-phosphate in the mitochondria_0. mannokinase_m0 (EC 2.7.1.7), encoded by PGSC0003DMT400042598 or PGSC0003DMT400034299 or PGSC0003DMT400006474 or PGSC0003DMT400000795.
Subsystem: mannitol degradation II

- Phosphate + Oxaloacetate ⇌ Phosphoenolpyruvate + H2CO3 in the cytosol_0. phosphate oxaloacetate carboxy lyase phosphorylating (EC 4.1.1.31), encoded by PGSC0003DMT400052608 or PGSC0003DMT400054791 or PGSC0003DMT400032245 or PGSC0003DMT400039809.
Subsystem: mixed acid fermentation

- L-Glutamine + ribose-5-phosphate + Glyceraldehyde3-phosphate → 3 H2O + Phosphate + Pyridoxal phosphate + L-Glutamate + H+ in the cytosol_0. pyridoxal 5 phosphate synthase glutamine hydrolyzing (EC 4.3.3.6), encoded by PGSC0003DMT400020828 or PGSC0003DMT400078045.
- L-Glutamine + ribose-5-phosphate + Glyceraldehyde3-phosphate → 3 H2O + Phosphate + Pyridoxal phosphate + L-Glutamate + H+ in the nucleus_0. pyridoxal 5 phosphate synthase glutamine hydrolyzing n0 (EC 4.3.3.6), encoded by PGSC0003DMT400020828 or PGSC0003DMT400078045.
Subsystem: pyridoxal 5'-phosphate biosynthesis II

- S-Adenosyl-L-methionine + 2-Methyl-6-solanyl-1,4-benzoquinol → S-Adenosyl-homocysteine + H+ + Plastoquinol-9 in the stroma_0. RXN-2762 (EC 2.1.1.-), encoded by PGSC0003DMT400034832 or PGSC0003DMT400049690.
Subsystem: plastoquinol-9 biosynthesis I

- UTP + beta-L-Arabinose 1-phosphate ⇌ PPi + UDP-L-ARABINOSE in the cytosol_0. RXN-7401 (EC 2.7.7.37), encoded by PGSC0003DMT400059264.
Subsystem: UDP-beta-L-arabinose biosynthesis II (from beta-L-arabinose)

- 2 H+ + 1-4-Dihydroxy-2-naphthoate + Phytyl diphosphate → CO2 + PPi + 2-[(2E,7R,11R)-3,7,11,15-tetramethylhexadec-2-en-1-yl]naphthalene-1,4-diol in the stroma_0. RXN-7568 (EC 2.5.1.-), encoded by unknown gene.
- S-Adenosyl-L-methionine + 2-[(2E,7R,11R)-3,7,11,15-tetramethylhexadec-2-en-1-yl]naphthalene-1,4-diol → S-Adenosyl-homocysteine + 3 H+ + Phytonadiol in the stroma_0. RXN-7569 (EC 2.1.1.329), encoded by PGSC0003DMT400052526.
Subsystem: phylloquinol biosynthesis

- NADPH + O2 + H+ + 4',5,7-trihydroxyflavan-4-one → H2O + NADP + Eriodictyol in the cytosol_0. RXN-7652 (EC 1.14.13.21), encoded by PGSC0003DMT400063351.
Subsystem: luteolin biosynthesis

- H+ + Niacin + D-ribulose 1-phosphate ⇌ Phosphate + Nicotinate D-ribonucleoside in the cytosol_0. RXN-8442 (EC 2.4.2.-), encoded by PGSC0003DMT400010254.
Subsystem: pyridine nucleotide cycling (plants)

- NADP + 16-Hydroxypalmitate ⇌ NADPH + H+ + 16-Oxo-palmitate in the cytosol_0. RXN-9802 (EC 1.1.1.-), encoded by PGSC0003DMT400012364 or PGSC0003DMT400006646.
- H2O + NADP + 16-Oxo-palmitate ⇌ NADPH + 2 H+ + 1,16-hexadecanedioate in the cytosol_0. RXN-9803 (EC 1.2.1.-), encoded by unknown gene.
Subsystem: cutin biosynthesis

- 2 H+ + 2-C-methyl-D-erythritol2-4-cyclodiphosphate + 2 Reduced-ferredoxins → H2O + 1-Hydroxy-2-methyl-2-butenyl 4-diphosphate + 2 Oxidized-ferredoxins in the stroma_0. E 4 hydroxy 3 methylbut 2 enyl diphosphate synthase d0 (EC 1.17.7.1), encoded by PGSC0003DMT400020795.
Subsystem: methylerythritol phosphate pathway II

- NAD + Glycine + L-Cysteine → 3 H2O + L-Alanine + Nicotinamide + 2-carboxylate-4-methyl-5-beta-(ethyl adenosine 5-diphosphate) thiazole in the stroma_0. RXNQT-4300, encoded by PGSC0003DMT400049574 or PGSC0003DMT400049574.
- H2O + 2-carboxylate-4-methyl-5-beta-(ethyl adenosine 5-diphosphate) thiazole → CO2 + AMP + H+ + 4-Methyl-5--2-phosphoethyl-thiazole in the stroma_0. RXNQT-4301, encoded by PGSC0003DMT400049574 or PGSC0003DMT400049574.
Subsystem: thiazole biosynthesis III (eukaryotes)

- 3 H2O + H2S + 6 Oxidized-ferredoxins ⇌ 6 H+ + Sulfite + 6 Reduced-ferredoxins in the cytosol_0. SULFITE-REDUCTASE-FERREDOXIN-RXN (EC 1.8.7.1), encoded by unknown gene.
- 3 H2O + H2S + 6 Oxidized-ferredoxins ⇌ 6 H+ + Sulfite + 6 Reduced-ferredoxins in the stroma_0. SULFITE-REDUCTASE-FERREDOXIN-RXN (EC 1.8.7.1), encoded by unknown gene.
Subsystem: assimilatory sulfate reduction II

- ATP + beta-D-Ribofuranose → ADP + H+ + ribose-5-phosphate in the cytosol_0. deoxyribokinase (EC 2.7.1.15), encoded by unknown gene.
- ATP + beta-D-Ribofuranose → ADP + H+ + ribose-5-phosphate in the stroma_0. deoxyribokinase_d0 (EC 2.7.1.15), encoded by unknown gene.
Subsystem: ribose phosphorylation

- UDP-glucose + FRUCTOSE ⇌ UDP + Sucrose in the cytosol_0. sucrose UDP glucosyltransferase (EC 2.4.1.13), encoded by PGSC0003DMT400035262 or PGSC0003DMT400043117 or PGSC0003DMT400035264.
- UDP-glucose + FRUCTOSE ⇌ UDP + Sucrose in the stroma_0. sucrose UDP glucosyltransferase d0 (EC 2.4.1.13), encoded by PGSC0003DMT400035262 or PGSC0003DMT400043117 or PGSC0003DMT400035264.
Subsystem: sucrose degradation II (sucrose synthase)

- Phosphate + H+ + 5'-Deoxyadenosine ⇌ Adenine + 5-Deoxyribose-1-phosphate in the cytosol_0. 5 deoxyadenosine phosphorylase, encoded by unknown gene.
Subsystem: 5'-deoxyadenosine degradation I